NAD Metabolism in Thermotoga maritima MSB8
Subsystem of Result_T_maritima_iTZ479 (ankueken/SCC), a genome-scale metabolic model of Thermotoga maritima MSB8. It holds 7 reactions and 7 genes.

- L-Aspartate + NAD+ -> 2 H+ + Iminoaspartate + NADH in the cytosol. L-aspartate oxidase, encoded by TM_1643.
- Dihydroxyacetone phosphate + Iminoaspartate -> 2 H2O + Phosphate + Quinolinate in the cytosol. quinolinate synthase (EC 2.5.1.72), encoded by TM_1644.
- 2 H+ + 5-Phospho-alpha-D-ribose 1-diphosphate + Quinolinate -> CO2 + Nicotinate D-ribonucleotide + Diphosphate in the cytosol. nicotinate-nucleotide diphosphorylase (carboxylating) (EC 2.4.2.19), encoded by TM_1645.
- ATP + H+ + Nicotinate D-ribonucleotide -> Deamino-NAD+ + Diphosphate in the cytosol. nicotinate-nucleotide adenylyltransferase (EC 2.7.7.1, 2.7.7.18), encoded by TM_0097.
- ATP + Deamino-NAD+ + Ammonium -> AMP + H+ + NAD+ + Diphosphate in the cytosol. NAD synthase (nh3) (EC 6.3.1.5, 6.3.5.1), encoded by TM_0645 or TM_1253.
- Deamino-NAD+ + Diphosphate -> ATP + H+ + Nicotinate D-ribonucleotide in the cytosol. nicotinate-nucleotide adenylyltransferase (EC 2.7.7.1, 2.7.7.18), encoded by TM_0097.
- ATP + NAD+ -> ADP + H+ + NADP+ in the cytosol. NAD kinase (EC 2.7.1.23), encoded by TM_1733.